Drug metabolism - cytochrome P450 in Mycoplasmoides pneumoniae FH
Subsystem of 722438.5 (emmamglass/PATHGENN), a genome-scale metabolic model of Mycoplasmoides pneumoniae FH. It holds 3 reactions and 1 gene.
The model file names no subsystems; reactions are grouped by the subsystem or pathway that their identifiers have in BiGG, VMH, KEGG or MetaCyc, so a group may be only a fragment of its pathway.
The model names genes by KEGG entries, such as phb:HYN04_09505. These are probably homologs, not this organism's own genes.

- 2-Phenyl-1,3-propanediol monocarbamate + NAD <-> 3-Carbamoyl-2-phenylpropionaldehyde + NADH + H+ in the cytosol. 2-phenyl-1,3-propanediol monocarbamate:NAD+ oxidoreductase (EC 1.1.1.1), encoded by phb:HYN04_09505.
- 4-Hydroxy-5-phenyltetrahydro-1,3-oxazin-2-one + NAD -> 5-Phenyl-1,3-oxazinane-2,4-dione + NADH + H+ in the cytosol. 4-hydroxy-5-phenyltetrahydro-1,3-oxazin-2-one:NAD+ oxidoreductase (EC 1.1.1.1), encoded by phb:HYN04_09505.
- Aldophosphamide + NADH + H+ <-> Alcophosphamide + NAD in the cytosol. alcophosphamide:NAD+ oxidoreductase (EC 1.1.1.1), encoded by phb:HYN04_09505.